One subsystem of 1260.177 (emmamglass/PATHGENN), a genome-scale metabolic model of Finegoldia magna: 6 reactions and 3 genes.
The model file names no subsystems; reactions are grouped by the subsystem or pathway that their identifiers have in BiGG, VMH, KEGG or MetaCyc, so a group may be only a fragment of its pathway.
Identifiers like got:AXE85_05995 are KEGG genes, often of other species, which seem to stand in for this genome's matching genes.

- FAD + Isovaleryl-CoA <=> FADH2 + Dimethylacryloyl-CoA in the cytosol. Isovaleryl-Coa Dehydrogenase (EC 1.3.8.4, 1.3.99.10, 1.3.99.3), encoded by got:AXE85_05995.
- 3-Oxo-2-methylpropanoate + H2O + NAD <=> Methylmalonate + NADH + 2 H+ in the cytosol. (S)-Methylmalonate semialdehyde:NAD+ oxidoreductase (EC 1.2.1.3), encoded by fma:FMG_1327.
- L-Valine + 2-Oxoglutarate <=> L-Glutamate + 3-Methyl-2-oxobutanoate in the cytosol. Valine Transaminase (EC 2.6.1.42, 2.6.1.6), encoded by fma:FMG_1138.
- L-Isoleucine + 2-Oxoglutarate <=> 3MOP + L-Glutamate in the cytosol. Isoleucine Transaminase (EC 2.6.1.42), encoded by fma:FMG_1138.
- L-Leucine + 2-Oxoglutarate <=> 4MOP + L-Glutamate in the cytosol. BRANCHED-CHAINAMINOTRANSFERLEU-RXN (EC 2.6.1.42, 2.6.1.6, 2.6.1.67), encoded by fma:FMG_1138.
- HMG-CoA <=> 3-Methylglutaconyl-CoA + H2O in the cytosol. (S)-3-Hydroxy-3-methylglutaryl-CoA hydro-lyase (EC 4.2.1.18), no gene assigned.

Subsystem: Valine, leucine and isoleucine degradation